Clostridium difficile R20291 (csbl/Jenior_CdifficileGENRE_2021): Pentose phosphate pathway
Organism: Clostridioides difficile R20291
8 reactions and 14 genes.
The model file names no subsystems; reactions are grouped by the subsystem or pathway that their identifiers have in BiGG, VMH, KEGG or MetaCyc, so a group may be only a fragment of its pathway.

1. ATP:(R)-glycerate 2-phosphotransferase, EC 2.7.1.-, 2.7.1.165, 2.7.1.31
   ATP + Glycerate => ADP + H+ + 2-Phospho-D-glycerate  (cytosol)
   Genes: 645463.3.peg.1272

2. 2-Deoxy-D-ribose 1-phosphate 1,5-phosphomutase, EC 5.4.2.7
   deoxyribose-1-phosphate <=> deoxyribose-5-phosphate  (cytosol)
   Genes: 645463.3.peg.1128

3. 2-deoxy-D-ribose-5-phosphate acetaldehyde-lyase (D-glyceraldehyde-3-phosphate-forming), EC 4.1.2.4
   deoxyribose-5-phosphate <=> Acetaldehyde + Glyceraldehyde3-phosphate  (cytosol)
   Genes: 645463.3.peg.1428

4. sedoheptulose-7-phosphate:D-glyceraldehyde-3-phosphate glyceronetransferase, EC 2.2.1.2
   Glyceraldehyde3-phosphate + Sedoheptulose7-phosphate <=> D-fructose-6-phosphate + D-Erythrose4-phosphate  (cytosol)
   Genes: 645463.3.peg.2158 or 645463.3.peg.2366 or 645463.3.peg.3111

5. Sedoheptulose-7-phosphate:D-glyceraldehyde-3-phosphate glycolaldehyde transferase, EC 2.2.1.1
   Glyceraldehyde3-phosphate + Sedoheptulose7-phosphate <=> ribose-5-phosphate + D-Xylulose5-phosphate  (cytosol)
   Genes: (645463.3.peg.3499 or 645463.3.peg.2359) and (645463.3.peg.2358 or 645463.3.peg.3498)

6. D-Ribose 1,5-phosphomutase, EC 5.4.2.2, 5.4.2.7
   Ribose 1-phosphate <=> ribose-5-phosphate  (cytosol)

7. D-ribose-5-phosphate aldose-ketose-isomerase, EC 5.3.1.6
   ribose-5-phosphate <=> D-Ribulose5-phosphate  (cytosol)

8. D-Ribulose-5-phosphate 3-epimerase, EC 5.1.3.1
   D-Ribulose5-phosphate <=> D-Xylulose5-phosphate  (cytosol)
   Genes: 645463.3.peg.2356 or 645463.3.peg.2621 or 645463.3.peg.3114 or 645463.3.peg.239

Genes: 645463.3.peg.2356, 645463.3.peg.2621, 645463.3.peg.3114, 645463.3.peg.239, 645463.3.peg.1272, 645463.3.peg.2158, 645463.3.peg.2366, 645463.3.peg.3111, 645463.3.peg.1128, 645463.3.peg.1428, 645463.3.peg.3499, 645463.3.peg.2359, 645463.3.peg.2358, 645463.3.peg.3498